One subsystem of Neurona_GABA_Angarita2024 (gibbslab/GSMs), a genome-scale metabolic model of Homo sapiens: 4 reactions.

1. Vesicular Transport, EC 3.1.1.13
   Octadecenoate (N-C18:1) [lysosome] → Octadecenoate (N-C18:1) [endoplasmic reticulum]
   Evidence: PMID 11023036, 12739169, 12856180, 12883891, 1554704, 18021224, 4553030, 793184, 8725559, 8781017

2. Vesicular Transport, EC 3.1.1.13
   Octadecenoate (N-C18:1) [lysosome] ⇌ Octadecenoate (N-C18:1) [cytosol]
   Evidence: PMID 11023036, 12739169, 12856180, 12883891, 1554704, 18021224, 4553030, 793184, 8725559, 8781017

3. Nitrite Dioxide Transport, Assumed Diffusion
   Proton [extracellular space] + Nitrite [extracellular space] ⇌ Proton [cytosol] + Nitrite [cytosol]

4. HMR 7199
   Protein-Linked Serine Residue (Glycosaminoglycan Attachment Site) [cytosol] ⇌ Protein-Linked Serine Residue (Glycosaminoglycan Attachment Site) [lysosome]

Subsystem: Transport, lysosomal